Nicotinate and nicotinamide metabolism in Treponema brennaborense (strain DSM 12168 / CIP 105900 / DD5/3)
Subsystem of Path2Models BMID000000140286, a genome-scale metabolic model of Treponema brennaborense (strain DSM 12168 / CIP 105900 / DD5/3). It holds 17 reactions and 18 genes.
The model assigns no subsystems; reactions are grouped by the KEGG pathway of their KEGG reaction, so a group may be only a fragment of its pathway. Arrows are two-way because the pipeline did not curate directions.

1. Nicotinate D-ribonucleoside:orthophosphate ribosyltransferase (MNXR3856_i), EC 2.4.2.1
   H(+) + nicotinate + alpha-D-ribose 1-phosphate(2-) <=> beta-D-ribosylnicotinate + phosphate  (intracellular)
   Genes: Trebr_1892 or Trebr_1990

2. Nicotinate D-ribonucleotide phosphohydrolase (MNXR3870_i), EC 3.1.3.5
   nicotinate beta-D-ribonucleotide + H2O <=> beta-D-ribosylnicotinate + phosphate  (intracellular)
   Genes: Trebr_0065 or Trebr_1203 or Trebr_2434

3. Nicotinate D-ribonucleotide:diphosphate phosphoribosyltransferase (MNXR55749_i), EC 2.4.2.11
   H(+) + nicotinate + 5-phosphoribosyl diphosphate <=> diphosphate(3-) + nicotinate beta-D-ribonucleotide  (intracellular)
   Genes: Trebr_0787 or MetaCyc_GHVD_802_MONOMER

4. Deamino-NAD+ nucleotidohydrolase (MNXR1659_i), EC 3.6.1.22, 3.6.1.9
   H2O + deamido-NAD(2-) <=> 2 H(+) + AMP + nicotinate beta-D-ribonucleotide  (intracellular)
   Genes: Trebr_0651

5. ATP:nicotinamide-nucleotide adenylyltransferase (MNXR3836_i), EC 2.7.7.1, 2.7.7.18
   H(+) + nicotinate beta-D-ribonucleotide + ATP <=> diphosphate(3-) + deamido-NAD(2-)  (intracellular)
   Genes: Trebr_1777 or MetaCyc_GHVD_1824_MONOMER

6. Deamido-NAD+:L-glutamine amido-ligase (AMP-forming) (MNXR33034_i), EC 6.3.1.5, 6.3.5.1
   H2O + ATP + deamido-NAD(2-) + L-glutamine zwitterion <=> H(+) + diphosphate(3-) + AMP + NAD(+) + L-glutamate  (intracellular)
   Genes: Trebr_0850 or MetaCyc_GHVD_866_MONOMER

7. NAD+ phosphohydrolase (MNXR3745_i), EC 3.6.1.22, 3.6.1.9, 6.5.1.2
   H2O + NAD(+) <=> 2 H(+) + AMP + beta-nicotinamide D-ribonucleotide  (intracellular)
   Genes: Trebr_0651 or MetaCyc_GHVD_664_MONOMER

8. ATP:nicotinamide-nucleotide adenylyltransferase (MNXR3827_i), EC 2.7.7.1, 2.7.7.18
   H(+) + ATP + beta-nicotinamide D-ribonucleotide <=> diphosphate(3-) + NAD(+)  (intracellular)
   Genes: Trebr_1777

9. ATP:NAD+ 2'-phosphotransferase (MNXR3759_i), EC 2.7.1.23
   H(+) + NADP(+) + ADP <=> ATP + NAD(+)  (intracellular)
   Genes: Trebr_1259 or MetaCyc_GHVD_1284_MONOMER

10. deamido-NAD+:ammonia ligase (AMP-forming) (MNXR3769_i), EC 6.3.1.5, 6.3.5.1
   H(+) + diphosphate(3-) + AMP + NAD(+) <=> NH4(+) + ATP + deamido-NAD(2-)  (intracellular)
   Genes: Trebr_0850 or MetaCyc_GHVD_866_MONOMER

11. NADPH:NAD+ oxidoreductase (MNXR3771_i), EC 1.6.1.1, 1.6.1.2
   NADPH + NAD(+) <=> NADH(2-) + NADP(+)  (intracellular)
   Genes: Trebr_1259

12. NADP+ 2'-phosphohydrolase (MNXR3767_i), EC 3.1.3.-
   H2O + NADP(+) <=> NAD(+) + phosphate  (intracellular)

13. Nicotinate-nucleotide:pyrophosphate phosphoribosyltransferase (carboxylating) (MNXR55770_i), EC 2.4.2.19
   2 H(+) + 5-phosphoribosyl diphosphate + quinolinate(2-) <=> diphosphate(3-) + CO(2) + nicotinate beta-D-ribonucleotide  (intracellular)

14. Nicotinamide ribonucleotide phosphohydrolase (MNXR15016_i), EC 3.1.3.5
   H2O + beta-nicotinamide D-ribonucleotide <=> beta-nicotinamide D-riboside + phosphate  (intracellular)
   Genes: Trebr_0065 or Trebr_1203 or Trebr_2434 or MetaCyc_GHVD_65_MONOMER or MetaCyc_GHVD_2491_MONOMER

15. N-Ribosylnicotinamide:orthophosphate ribosyltransferase (MNXR4360_i), EC 2.4.2.1
   H(+) + nicotinamide + alpha-D-ribose 1-phosphate(2-) <=> beta-nicotinamide D-riboside + phosphate  (intracellular)
   Genes: Trebr_1892 or Trebr_1990

16. L-aspartate:oxygen oxidoreductase (MNXR55085_i), EC 1.4.3.16
   H(+) + hydrogen peroxide + Iminoaspartate <=> dioxygen + L-aspartate(1-)  (intracellular)
   Genes: MetaCyc_GHVD_2077_MONOMER

17. glycerone phosphate:iminosuccinate alkyltransferase (cyclizing) (MNXR55871_i), EC 2.5.1.72
   Iminoaspartate + glycerone phosphate <=> 2 H2O + quinolinate(2-) + phosphate  (intracellular)